One subsystem of AGORA2 Escherichia coli P0299483 1, a genome-scale metabolic model of Escherichia coli P0299483 1, version 2.01: 20 reactions and 14 genes.

- Maltose + maltotriose => D-glucose + Maltotetraose in the cytosol. Amylomaltase (maltotriose) (EC 2.4.1.25), encoded by ECP02994831_RS20155.
- Maltose + phosphate <=> beta D-Glucose 1-phosphate + D-glucose in the cytosol. Maltose phosphorylase (EC 2.4.1.8), encoded by ECP02994831_RS08215 and ECP02994831_RS08215.
- phosphate + Trehalose <=> beta D-Glucose 1-phosphate + D-glucose in the cytosol. alpha,alpha-Trehalose:orthophosphate beta-D-glucosyltransferase (EC 2.4.1.64), encoded by ECP02994831_RS08215 and ECP02994831_RS08215.
- Maltose + Maltotetraose => D-glucose + maltopentaose in the cytosol. Amylomaltase (maltotetraose) (EC 2.4.1.25), encoded by ECP02994831_RS20155.
- Maltose + maltopentaose => D-glucose + Maltohexaose in the cytosol. Amylomaltase (maltopentaose) (EC 2.4.1.25), encoded by ECP02994831_RS20155.
- Maltose + Maltohexaose => D-glucose + maltoheptaose in the cytosol. Amylomaltase (maltohexaose) (EC 2.4.1.25), encoded by ECP02994831_RS20155.
- maltoheptaose + phosphate <=> D-Glucose 1-phosphate + Maltohexaose in the cytosol. Maltodextrin phosphorylase (maltoheptaose) (EC 2.4.1.1), encoded by ECP02994831_RS20160.
- maltopentaose + phosphate <=> D-Glucose 1-phosphate + Maltotetraose in the cytosol. Maltodextrin phosphorylase (maltopentaose) (EC 2.4.1.1), encoded by ECP02994831_RS20160.
- Maltohexaose + phosphate <=> D-Glucose 1-phosphate + maltopentaose in the cytosol. Maltodextrin phosphorylase (maltohexaose) (EC 2.4.1.1), encoded by ECP02994831_RS20160.
- cellobiose + H2O <=> 2 beta D-glucose in the cytosol. 1,4-beta-D-Glucan glucohydrolase, reversible (EC 3.2.1.21), encoded by ECP02994831_RS12455.
- ADP alpha-D-glucoside(2-) => ADP + Glycogen + H+ in the cytosol. glycogen synthase (ADPGlc) (EC 2.4.1.21), encoded by ECP02994831_RS20230.
- Glycogen + phosphate => D-Glucose 1-phosphate in the cytosol. glycogen phosphorylase, encoded by ECP02994831_RS20160 or ECP02994831_RS20225.
- H2O + Maltose => 2 D-glucose in the cytosol. Alpha-Glucosidase (EC 3.2.1.20), encoded by ECP02994831_RS03130.
- H2O + Maltose 6-phosphate => D-Glucose 6-phosphate + D-glucose in the cytosol. maltose-6-phosphate hydrolase (EC 3.2.1.122), no gene assigned.
- D-Glucose 6-phosphate + UDPglucose => H+ + alpha,alpha-Trehalose 6-phosphate + UDP in the cytosol. alpha,alpha-trehalose-phosphate synthase (UDP-forming) (EC 2.4.1.15), encoded by ECP02994831_RS11125.
- H2O + alpha,alpha-Trehalose 6-phosphate => D-Glucose 6-phosphate + D-glucose in the cytosol. trehalose-6-phosphate hydrolase (EC 3.2.1.93), encoded by ECP02994831_RS00170.
- H2O + alpha,alpha-Trehalose 6-phosphate => phosphate + Trehalose in the cytosol. trehalose-phosphatase (EC 3.1.3.12), encoded by ECP02994831_RS11130.
- H2O + Trehalose => 2 D-glucose in the cytosol. Alpha, Alpha-Trehalase (EC 3.2.1.28), encoded by ECP02994831_RS07570 or ECP02994831_RS20705.
- Acetyl-CoA + Maltose <=> Acetyl-maltose + CoA in the cytosol. maltose O-acetyltransferase (EC 2.3.1.79), encoded by ECP02994831_RS03430.
- H2O + UDPglucose => D-Glucose 1-phosphate + 2 H+ + UMP in the cytosol. UDPglucose Pyrophosphohydrolase (EC 3.6.1.45, 3.6.1.8, 3.6.1.9), encoded by ECP02994831_RS03550.

Genes: ECP02994831_RS20155, ECP02994831_RS12455, ECP02994831_RS20160, ECP02994831_RS20225, ECP02994831_RS20230, ECP02994831_RS03130, ECP02994831_RS03430, ECP02994831_RS08215, ECP02994831_RS00170, ECP02994831_RS11130, ECP02994831_RS11125, ECP02994831_RS07570, ECP02994831_RS20705, ECP02994831_RS03550

Subsystem: Starch and sucrose metabolism